SRR9205614.asm1 (Gibbons-Lab/2021_microbiome_course_data): Lipid Metabolism
Organism: an organism or community that the file does not name
11 reactions and 6 genes.
The model file names no subsystems; reactions are grouped by the subsystem or pathway that their identifiers have in BiGG, VMH, KEGG or MetaCyc, so a group may be only a fragment of its pathway.

1. 3-Methyl-2-oxopentanoate:lipoamide oxidoreductase(decarboxylating and acceptor-2-methylpropanoylating), EC 1.2.4.4
   (S)-3-Methyl-2-oxopentanoate + H+ + Lipoamide -> S-(2-Methylbutanoyl)-dihydrolipoamide + CO2  (cytosol)
   Genes: k141_92_137
   MetaNetX MNXR94911

2. S-2-methylbutanoyl-CoA enzyme N6-dihydrolipoyllysine
   S-(2-Methylbutanoyl)-dihydrolipoamide + CoA <-> 2-Methylbutanoyl-CoA + Dihydrolipoamide  (cytosol)
   Genes: k141_92_138

3. 2-methylpropanoyl-CoA enzyme N6-dihydrolipoyllysine
   Dihydrolipoamide + Isobutyryl-CoA <-> S-(2-Methylpropanoyl)-dihydrolipoamide + CoA + H+  (cytosol)
   Genes: k141_92_138

4. Alkaline phosphatase
   Dihydroxyacetone phosphate + H2O -> Dihydroxyacetone + Phosphate  (cytosol)
   Genes: k141_73_160

5. BKDA2
   3-Methyl-2-oxobutanoate + Lipoamide -> S-(2-Methylpropanoyl)-dihydrolipoamide + CO2  (cytosol)
   Genes: k141_92_137

6. Glycerate kinase
   ATP + (R)-Glycerate -> 3-Phospho-D-glycerate + ADP + H+  (cytosol)
   Genes: k141_14_12

7. Glycerophosphodiester phosphodiesterase (Glycerophosphocholine)
   Sn-Glycero-3-phosphocholine + H2O -> Choline + Glycerol 3-phosphate + H+  (extracellular space)
   Genes: k141_49_53

8. Glycerophosphodiester phosphodiesterase (Glycerophosphoethanolamine)
   Glycerophosphoglycerol + H2O -> Glycerol 3-phosphate + Glycerol + H+  (extracellular space)
   Genes: k141_49_53

9. Glycerophosphodiester phosphodiesterase (Glycerophosphoserine)
   Glycerophosphoserine + H2O -> Glycerol 3-phosphate + H+ + L-Serine  (extracellular space)
   Genes: k141_49_53

10. Glycerophosphodiester phosphodiesterase (Glycerophosphoglycerol)
   Glycerophosphoglycerol [extracellular space] + H2O [cytosol] -> Glycerol 3-phosphate [cytosol] + Glycerol [cytosol] + H+ [cytosol]
   Genes: k141_49_53

11. NAD diphosphatase, peroxisomal
   H2O + NAD+ <-> AMP + NMN + 2 H+  (cytosol)
   Genes: k141_27_4